Inositol phosphate metabolism in Homo sapiens
Subsystem of blankName (saracardoso/Metabolic_Models), a genome-scale metabolic model of Homo sapiens. It holds 87 reactions and 108 genes.

1. MAR07654, EC 2.7.4.21
   5-pp-inspP5 + H2O => H+ + myo-inositol-hexakisphosphate + Pi  (nucleus)
   Genes: IP6K2 or PPIP5K2 or IP6K3 or PPIP5K1 or IP6K1 Closed in the default model.

2. MAR08800, EC 2.7.1.151
   1D-myo-inositol-1,3,4,6-tetrakisphosphate + ATP => 1D-myo-inositol-1,3,4,5,6-pentakisphosphate + ADP + H+  (nucleus)
   Genes: IPMK

3. MAR08836, EC 2.7.4.21
   1D-myo-inositol-bisdiphosphate-tetrakisphosphate + 2 H2O => 1D-myo-inositol-1,3,4,5,6-pentakisphosphate + H+ + Pi + PPi  (nucleus)
   Genes: IP6K2 or PPIP5K2 or IP6K3 or PPIP5K1 or IP6K1 Closed in the default model.

4. MAR00663, EC 3.1.4.11
   H2O + PI pool => 1,2-diacylglycerol-LD-PI pool + H+ + inositol-1-phosphate  (cytosol)
   Genes: PLCB4 or PLCH1 or PLCD4 or PLCL1 or PLCG1 or PLCB2 or PLCE1 or PLCZ1 or PLCH2 or PLCB3 or PLCL2 or PLCD3 or PLCB1 or PLCD1 or PLCG2 or PLCXD2
   Evidence: PMID 11509606, 7356635 Closed in the default model.

5. MAR04308, EC 5.5.1.4
   inositol-1-phosphate => glucose-6-phosphate  (cytosol)
   Genes: ISYNA1
   Evidence: PMID 12941308 Closed in the default model.

6. MAR06572, EC 5.5.1.4
   glucose-6-phosphate => 1D-myo-inositol-3-phosphate  (cytosol)
   Genes: ISYNA1 Closed in the default model.

7. MAR06571, EC 3.1.3.25
   1D-myo-inositol-3-phosphate + H2O => inositol + Pi  (cytosol)
   Genes: BPNT2 or IMPA1 or IMPA2

8. MAR06539, EC 1.13.99.1
   inositol + O2 => glucuronate + H+ + H2O  (cytosol)
   Genes: MIOX
   Evidence: PMID 15504367, 2226462, 6822903

9. MAR06540, EC 3.1.3.25
   H2O + inositol-1-phosphate => inositol + Pi  (cytosol)
   Genes: BPNT2 or IMPA1 or IMPA2
   Evidence: PMID 1319157, 2829849, 2906139, 2999094

10. MAR06542, EC 2.7.1.137
   ATP + PI pool => 1-phosphatidyl-1D-myo-inositol-3-phosphate + ADP + H+  (cytosol)
   Genes: PIK3C3

11. MAR06543, EC 3.1.3.64
   1-phosphatidyl-1D-myo-inositol-3-phosphate + H2O => PI pool + Pi  (cytosol)
   Genes: MTMR12 or MTM1
   Evidence: PMID 7556092

12. MAR06546, EC 2.7.1.67
   ATP + PI pool => 1-phosphatidyl-1D-myo-inositol-4-phosphate + ADP + H+  (cytosol)
   Genes: PI4K2B or PI4KB or PI4K2A or PI4KA
   Evidence: PMID 7556092 Closed in the default model.

13. MAR06547, EC 3.1.3.-
   1-phosphatidyl-1D-myo-inositol-4-phosphate + H2O => PI pool + Pi  (cytosol)
   Genes: MTMR7 or PHPT1 or MTMR1 or MTMR2 or MTMR8 or TNS2 or NT5DC3 or FIG4 or PLPPR5 or NT5C or SGPP1 or CTDSPL2 or PTPRQ or MTMR6 or DUSP11 or PTPDC1 or PLPP7 or SGPP2 or MTMR14 or INPPL1 or PMPCA or INPP5F or NT5M or PLPP6 or SACM1L or MDP1
   Evidence: PMID 7556092 Closed in the default model.

14. MAR06579, EC 2.7.1.68
   ATP + PI pool => 1-phosphatidyl-1D-myo-inositol-5-phosphate + ADP + H+  (cytosol)
   Genes: PIP5K1B or PIP5K1A or PIP5KL1 or PIP5K1C
   Evidence: PMID 9211928, 10231032, 11493657, 10358929

15. MAR06554, EC 2.7.1.149
   1-phosphatidyl-1D-myo-inositol-5-phosphate + ATP => ADP + H+ + phosphatidylinositol-4,5-bisphosphate  (cytosol)
   Genes: PIP4K2A or PIP4K2C or PIP4K2B
   Evidence: PMID 9356448, 7567999, 11756679, 9295334, 7567999, 11756679, 9356448, 7556092

16. MAR06552, EC 3.1.3.36
   H2O + phosphatidylinositol-4,5-bisphosphate => 1-phosphatidyl-1D-myo-inositol-4-phosphate + Pi  (cytosol)
   Genes: SYNJ2 or OCRL or INPP5E or SYNJ1 or INPP5B Closed in the default model.

17. MAR06548, EC 2.7.1.154
   1-phosphatidyl-1D-myo-inositol-4-phosphate + ATP => 1-phosphatidyl-1D-myo-inositol-3,4-bisphosphate + ADP + H+  (cytosol)
   Genes: (PIK3C2A and PIK3C2B) or PIK3C2G or PIK3R5 Closed in the default model.

18. MAR06549, EC 3.1.3.66
   1-phosphatidyl-1D-myo-inositol-3,4-bisphosphate + H2O => 1-phosphatidyl-1D-myo-inositol-3-phosphate + Pi  (cytosol)
   Genes: INPP4A or INPP4B

19. MAR06544, EC 2.7.1.150
   1-phosphatidyl-1D-myo-inositol-3-phosphate + ATP => 1-phosphatidyl-myo-inositol-3,5-bisphosphate + ADP + H+  (cytosol)
   Genes: PIKFYVE
   Evidence: PMID 9211928, 10231032, 11493657, 10358929

20. MAR06545, EC 3.1.3.-
   1-phosphatidyl-myo-inositol-3,5-bisphosphate + H2O => 1-phosphatidyl-1D-myo-inositol-3-phosphate + Pi  (cytosol)
   Genes: MTMR7 or PHPT1 or MTMR1 or MTMR2 or MTMR8 or TNS2 or NT5DC3 or FIG4 or PLPPR5 or NT5C or SGPP1 or CTDSPL2 or PTPRQ or MTMR6 or DUSP11 or PTPDC1 or PLPP7 or SGPP2 or MTMR14 or INPPL1 or PMPCA or INPP5F or ASB12 or NT5M or PLPP6 or SACM1L or MDP1

21. MAR08813, EC 2.7.1.68
   1-phosphatidyl-1D-myo-inositol-3-phosphate + ATP => 1-phosphatidyl-1D-myo-inositol-3,4-bisphosphate + ADP + H+  (cytosol)
   Genes: PIP5K1B or PIP5K1A or PIP5KL1 or PIP5K1C

22. MAR06550, EC 3.1.3.67
   1-phosphatidyl-1D-myo-inositol-3,4-bisphosphate + H2O => 1-phosphatidyl-1D-myo-inositol-4-phosphate + Pi  (cytosol)
   Genes: TPTE2 or PTEN

23. MAR06551, EC 2.7.1.68
   1-phosphatidyl-1D-myo-inositol-4-phosphate + ATP => ADP + H+ + phosphatidylinositol-4,5-bisphosphate  (cytosol)
   Genes: PIP5K1B or PIP5K1A or PIP5KL1 or PIP5K1C Closed in the default model.

24. MAR06553, EC 3.1.3.78
   H2O + phosphatidylinositol-4,5-bisphosphate => 1-phosphatidyl-1D-myo-inositol-5-phosphate + Pi  (cytosol)
   Genes: PIP4P2 or PIP4P1

25. MAR06583, EC 3.1.3.67
   1-phosphatidyl-1D-myo-inositol-5-phosphate + H2O => PI pool + Pi  (cytosol)
   Genes: TPTE2 or PTEN
   Evidence: PMID 7556092, 9367831

26. MAR06587, EC 2.7.1.137
   1-phosphatidyl-1D-myo-inositol-5-phosphate + ATP => 1-phosphatidyl-myo-inositol-3,5-bisphosphate + ADP + H+  (cytosol)
   Genes: PIK3C3
   Evidence: PMID 9211928, 9043658, 11493657, 10358929

27. MAR08824, EC 2.7.1.137
   1-phosphatidyl-1D-myo-inositol-5-phosphate + ATP => ADP + H+ + phosphatidylinositol-3,5-bisphosphate  (cytosol)
   Genes: PIK3C3

28. MAR06591, EC 3.1.3.-
   H2O + phosphatidylinositol-3,5-bisphosphate => 1-phosphatidyl-1D-myo-inositol-5-phosphate + Pi  (cytosol)
   Genes: MTMR7 or PHPT1 or MTMR1 or MTMR2 or MTMR8 or TNS2 or NT5DC3 or FIG4 or PLPPR5 or NT5C or SGPP1 or CTDSPL2 or PTPRQ or MTMR6 or DUSP11 or PTPDC1 or PLPP7 or SGPP2 or MTMR14 or INPPL1 or PMPCA or INPP5F or NT5M or PLPP6 or SACM1L or MDP1
   Evidence: PMID 7556092 Closed in the default model.

29. MAR06595, EC 2.7.1.68
   ATP + phosphatidylinositol-3,5-bisphosphate => ADP + H+ + phosphatidylinositol-3,4,5-trisphosphate  (cytosol)
   Genes: PIP5K1B or PIP5K1A or PIP5KL1 or PIP5K1C
   Evidence: PMID 9211928, 10231032, 11493657, 10358929

30. MAR06556, EC 3.1.3.67
   H2O + phosphatidylinositol-3,4,5-trisphosphate => phosphatidylinositol-4,5-bisphosphate + Pi  (cytosol)
   Genes: TPTE2 or PTEN

31. MAR06555, EC 2.7.1.153
   ATP + phosphatidylinositol-4,5-bisphosphate => ADP + H+ + phosphatidylinositol-3,4,5-trisphosphate  (cytosol)
   Genes: (PIK3CA and PIK3R1) or PIK3CB or PIK3R2 or PIK3CG or PIK3R3 or HCST or PIK3R5 or PIK3CD or PIK3R6 Closed in the default model.

32. MAR06557, EC 3.1.3.-
   H2O + phosphatidylinositol-3,4,5-trisphosphate => 1-phosphatidyl-1D-myo-inositol-3,4-bisphosphate + Pi  (cytosol)
   Genes: MTMR7 or PHPT1 or MTMR1 or MTMR2 or MTMR8 or TNS2 or NT5DC3 or FIG4 or PLPPR5 or NT5C or SGPP1 or CTDSPL2 or PTPRQ or MTMR6 or DUSP11 or PTPDC1 or PLPP7 or SGPP2 or MTMR14 or INPPL1 or PMPCA or INPP5F or ASB12 or NT5M or PLPP6 or SACM1L or MDP1
   Evidence: PMID 7556092 Closed in the default model.

33. MAR06592, EC 2.7.1.68
   1-phosphatidyl-1D-myo-inositol-3,4-bisphosphate + ATP => ADP + H+ + phosphatidylinositol-3,4,5-trisphosphate  (cytosol)
   Genes: PIP5K1B or PIP5K1A or PIP5KL1 or PIP5K1C
   Evidence: PMID 9211928, 10231032, 11493657, 10358929 Closed in the default model.

34. MAR06558, EC 3.1.3.67
   H2O + phosphatidylinositol-3,4,5-trisphosphate => phosphatidylinositol-3,5-bisphosphate + Pi  (cytosol)
   Genes: TPTE2 or PTEN
   Evidence: PMID 7556092

35. MAR06559, EC 3.1.4.11
   H2O + phosphatidylinositol-4,5-bisphosphate => 1,2-diacylglycerol-LD-PI pool + D-myo-inositol-1,4,5-trisphosphate + H+  (cytosol)
   Genes: PLCB4 or PLCH1 or PLCD4 or PLCL1 or PLCG1 or PLCB2 or PLCE1 or PLCZ1 or PLCH2 or PLCB3 or PLCL2 or PLCD3 or PLCB1 or PLCD1 or PLCG2 or PLCXD2 Closed in the default model.

36. MAR06560, EC 3.1.3.56
   D-myo-inositol-1,4,5-trisphosphate + H2O => 1D-myo-inositol-1,4-bisphosphate + Pi  (cytosol)
   Genes: INPP5A or INPP5K or INPP5J

37. MAR06561, EC 3.1.3.57
   1D-myo-inositol-1,4-bisphosphate + H2O => 1D-myo-inositol-4-phosphate + Pi  (cytosol)
   Genes: INPP1

38. MAR06562, EC 3.1.3.25
   1D-myo-inositol-4-phosphate + H2O => inositol + Pi  (cytosol)
   Genes: BPNT2 or IMPA1 or IMPA2

39. MAR08806
   1D-myo-inositol-1,4-bisphosphate + H2O => inositol-1-phosphate + Pi  (cytosol) Closed in the default model.

40. MAR06563, EC 2.7.1.127
   ATP + D-myo-inositol-1,4,5-trisphosphate => 1D-myo-inositol-1,3,4,5-tetrakisphosphate + ADP + H+  (cytosol)
   Genes: ITPKC or ITPKA or ITPKB

41. MAR06564, EC 3.1.3.62
   1D-myo-inositol-1,3,4,5-tetrakisphosphate + H2O => D-myo-inositol-1,4,5-trisphosphate + Pi  (cytosol)
   Genes: MINPP1

42. MAR06573, EC 2.7.1.151
   ATP + D-myo-inositol-1,4,5-trisphosphate => 1D-myo-inositol-1,4,5,6-tetrakisphosphate + ADP + H+  (cytosol)
   Genes: IPMK

43. MAR06574, EC 2.7.1.151
   1D-myo-inositol-1,4,5,6-tetrakisphosphate + ATP => 1D-myo-inositol-1,3,4,5,6-pentakisphosphate + ADP + H+  (cytosol)
   Genes: IPMK

44. MAR06576, EC 2.7.1.158
   1D-myo-inositol-1,3,4,5,6-pentakisphosphate + ATP => ADP + H+ + myo-inositol-hexakisphosphate  (cytosol)
   Genes: IPPK

45. MAR07652, EC 2.7.4.21
   ATP + myo-inositol-hexakisphosphate => 5-pp-inspP5 + ADP  (cytosol)
   Genes: IP6K2 or PPIP5K2 or IP6K3 or PPIP5K1 or IP6K1

46. MAR07655, EC 3.6.1.52
   5-pp-inspP5 + H2O => H+ + myo-inositol-hexakisphosphate + Pi  (cytosol)
   Genes: NUDT10 or NUDT4 or NUDT11 or NUDT3 Closed in the default model.

47. MAR07656, EC 2.7.4.24
   5-pp-inspP5 + ATP => 1D-myo-inositol-bisdiphosphate-tetrakisphosphate + ADP  (cytosol)
   Genes: PPIP5K2 or PPIP5K1

48. MAR08835, EC 2.7.4.21
   1D-myo-inositol-bisdiphosphate-tetrakisphosphate + 2 H2O => 1D-myo-inositol-1,3,4,5,6-pentakisphosphate + H+ + Pi + PPi  (cytosol)
   Genes: IP6K2 or PPIP5K2 or IP6K3 or PPIP5K1 or IP6K1

49. MAR10067
   1D-myo-inositol-1,3,4,5,6-pentakisphosphate + H2O => 1D-myo-inositol-1,4,5,6-tetrakisphosphate + Pi  (cytosol)
   Genes: IPMK

50. MAR10068
   1D-myo-inositol-1,4,5,6-tetrakisphosphate + H2O => D-myo-inositol-1,4,5-trisphosphate + Pi  (cytosol)

51. MAR06565, EC 3.1.3.56, 3.1.3.86
   1D-myo-inositol-1,3,4,5-tetrakisphosphate + H2O => 1D-myo-inositol-1,3,4-trisphosphate + Pi  (cytosol)
   Genes: INPP5A or INPP5K or INPP5D or INPP5J

52. MAR06566, EC 2.7.1.159
   1D-myo-inositol-1,3,4-trisphosphate + ATP => 1D-myo-inositol-1,3,4,5-tetrakisphosphate + ADP + H+  (cytosol)
   Genes: ITPK1 Closed in the default model.

53. MAR06567, EC 2.7.1.159
   1D-myo-inositol-1,3,4-trisphosphate + ATP => 1D-myo-inositol-1,3,4,6-tetrakisphosphate + ADP + H+  (cytosol)
   Genes: ITPK1

54. MAR06568, EC 2.7.1.140
   1D-myo-inositol-1,3,4,6-tetrakisphosphate + ATP => 1D-myo-inositol-1,3,4,5,6-pentakisphosphate + ADP + H+  (cytosol)
   Genes: IPMK

55. MAR06569, EC 3.1.3.57
   1D-myo-inositol-1,3,4-trisphosphate + H2O => 1D-myo-inositol-3,4-bisphosphate + Pi  (cytosol)
   Genes: INPP1

56. MAR06570, EC 3.1.3.66
   1D-myo-inositol-3,4-bisphosphate + H2O => 1D-myo-inositol-3-phosphate + Pi  (cytosol)
   Genes: INPP4A or INPP4B

57. MAR08801
   1D-myo-inositol-1,3,4-trisphosphate + H2O => inositol-1,3-bisphosphate + Pi  (cytosol) Closed in the default model.

58. MAR08802
   H2O + inositol-1,3-bisphosphate => inositol-1-phosphate + Pi  (cytosol)
   Genes: MTM1 Closed in the default model.

59. MAR08822, EC 3.1.4.11
   1-phosphatidyl-1D-myo-inositol-4-phosphate + H2O => 1,2-diacylglycerol-LD-PI pool + 1D-myo-inositol-1,4-bisphosphate + H+  (cytosol)
   Genes: PLCB4 or PLCH1 or PLCD4 or PLCL1 or PLCG1 or PLCB2 or PLCE1 or PLCZ1 or PLCH2 or PLCB3 or PLCL2 or PLCD3 or PLCB1 or PLCD1 or PLCG2 or PLCXD2 Closed in the default model.

60. MAR08815, EC 2.7.1.68
   1-phosphatidyl-1D-myo-inositol-3-phosphate + ATP => ADP + H+ + phosphatidylinositol-3,5-bisphosphate  (cytosol)
   Genes: PIP5K1B or PIP5K1A or PIP5KL1 or PIP5K1C Closed in the default model.

61. MAR06580, EC 2.7.1.68
   ATP + PI pool => 1-phosphatidyl-1D-myo-inositol-5-phosphate + ADP + H+  (Golgi apparatus)
   Genes: PIP5K1B or PIP5K1A or PIP5KL1 or PIP5K1C
   Evidence: PMID 9211928, 10231032, 11493657, 10358929

62. MAR06584, EC 3.1.3.67
   1-phosphatidyl-1D-myo-inositol-5-phosphate + H2O => PI pool + Pi  (Golgi apparatus)
   Genes: TPTE2 or PTEN
   Evidence: PMID 7556092, 9367831

63. MAR06581, EC 2.7.1.68
   ATP + PI pool => 1-phosphatidyl-1D-myo-inositol-5-phosphate + ADP + H+  (endoplasmic reticulum)
   Genes: PIP5K1B or PIP5K1A or PIP5KL1 or PIP5K1C
   Evidence: PMID 9211928, 10231032, 11493657, 10358929

64. MAR06585, EC 3.1.3.67
   1-phosphatidyl-1D-myo-inositol-5-phosphate + H2O => PI pool + Pi  (endoplasmic reticulum)
   Genes: TPTE2 or PTEN
   Evidence: PMID 7556092, 9367831

65. MAR08799, EC 2.7.1.151
   1D-myo-inositol-1,3,4,5-tetrakisphosphate + ATP => 1D-myo-inositol-1,3,4,5,6-pentakisphosphate + ADP + H+  (nucleus)
   Genes: IPMK

66. MAR08803, EC 2.7.1.151
   1D-myo-inositol-1,4,5,6-tetrakisphosphate + ATP => 1D-myo-inositol-1,3,4,5,6-pentakisphosphate + ADP + H+  (nucleus)
   Genes: IPMK

67. MAR08804, EC 2.7.1.151
   ATP + D-myo-inositol-1,4,5-trisphosphate => 1D-myo-inositol-1,4,5,6-tetrakisphosphate + ADP + H+  (nucleus)
   Genes: IPMK

68. MAR08805, EC 2.7.1.151
   ATP + D-myo-inositol-1,4,5-trisphosphate => 1D-myo-inositol-1,3,4,5-tetrakisphosphate + ADP + H+  (nucleus)
   Genes: IPMK

69. MAR08807, EC 3.1.3.67
   H2O + phosphatidylinositol-3,4,5-trisphosphate => phosphatidylinositol-4,5-bisphosphate + Pi  (nucleus)
   Genes: PTEN

70. MAR08816
   ATP + phosphatidylinositol-4,5-bisphosphate => ADP + H+ + phosphatidylinositol-3,4,5-trisphosphate  (nucleus)
   Genes: PIK3CB or PIK3CG or PIK3CA or PIK3CD Closed in the default model.

71. MAR08808
   H2O + phosphatidylinositol-3,4,5-trisphosphate => 1-phosphatidyl-1D-myo-inositol-3,4-bisphosphate + Pi  (nucleus)
   Genes: INPPL1 or INPP5D

72. MAR08809
   1-phosphatidyl-1D-myo-inositol-3,4-bisphosphate + H2O => 1-phosphatidyl-1D-myo-inositol-4-phosphate + Pi  (nucleus)
   Genes: MTM1 Closed in the default model.

73. MAR08819
   1-phosphatidyl-1D-myo-inositol-4-phosphate + ATP => 1-phosphatidyl-1D-myo-inositol-3,4-bisphosphate + ADP + H+  (nucleus)
   Genes: (PIK3C2A and PIK3C2B) or PIK3C2G

74. MAR08810
   1-phosphatidyl-1D-myo-inositol-3,4-bisphosphate + H2O => 1-phosphatidyl-1D-myo-inositol-3-phosphate + Pi  (nucleus)
   Genes: INPP4A or INPP4B

75. MAR08812
   1-phosphatidyl-1D-myo-inositol-3-phosphate + H2O => PI pool + Pi  (nucleus)
   Genes: MTM1

76. MAR08829
   ATP + PI pool => 1-phosphatidyl-1D-myo-inositol-3-phosphate + ADP + H+  (nucleus)
   Genes: PIK3C3

77. MAR08814
   1-phosphatidyl-1D-myo-inositol-3-phosphate + ATP => 1-phosphatidyl-1D-myo-inositol-3,4-bisphosphate + ADP + H+  (nucleus)
   Genes: PIP5K1B or PIP5K1A or PIP5KL1 or PIP5K1C

78. MAR08811
   1-phosphatidyl-1D-myo-inositol-3,4-bisphosphate + ATP => ADP + H+ + phosphatidylinositol-3,4,5-trisphosphate  (nucleus)
   Genes: PIP5K1B or PIP5K1A or PIP5KL1 or PIP5K1C

79. MAR08830
   ATP + PI pool => 1-phosphatidyl-1D-myo-inositol-4-phosphate + ADP + H+  (nucleus)
   Genes: PI4K2B or PI4KB or PI4K2A or PI4KA Closed in the default model.

80. MAR08820
   1-phosphatidyl-1D-myo-inositol-4-phosphate + H2O => PI pool + Pi  (nucleus) Closed in the default model.

81. MAR08831
   ATP + PI pool => 1-phosphatidyl-1D-myo-inositol-5-phosphate + ADP + H+  (nucleus)
   Genes: PIP5K1B or PIP5K1A or PIP5KL1 or PIP5K1C

82. MAR08826
   1-phosphatidyl-1D-myo-inositol-5-phosphate + ATP => ADP + H+ + phosphatidylinositol-4,5-bisphosphate  (nucleus)
   Genes: PIP4K2A or PIP4K2C or PIP4K2B

83. MAR08817
   H2O + phosphatidylinositol-4,5-bisphosphate => 1-phosphatidyl-1D-myo-inositol-4-phosphate + Pi  (nucleus)
   Genes: SYNJ2 or OCRL or INPP5E or SYNJ1 or INPP5B Closed in the default model.

84. MAR08821
   1-phosphatidyl-1D-myo-inositol-4-phosphate + ATP => ADP + H+ + phosphatidylinositol-4,5-bisphosphate  (nucleus)
   Genes: PIP5K1B or PIP5K1A or PIP5KL1 or PIP5K1C Closed in the default model.

85. MAR08818, EC 3.1.4.11
   H2O + phosphatidylinositol-4,5-bisphosphate => D-myo-inositol-1,4,5-trisphosphate + H+ + 1,2-diacylglycerol-LD-PI pool  (nucleus)
   Genes: PLCB4 or PLCD4 or PLCG1 or PLCB2 or PLCE1 or PLCZ1 or PLCB3 or PLCD3 or PLCB1 or PLCD1 or PLCG2

86. MAR08823, EC 3.1.4.11
   1-phosphatidyl-1D-myo-inositol-4-phosphate + H2O => 1D-myo-inositol-1,4-bisphosphate + H+ + 1,2-diacylglycerol-LD-PI pool  (nucleus)
   Genes: PLCB1 Closed in the default model.

87. MAR08833, EC 3.1.4.11
   H2O + PI pool => H+ + inositol-1-phosphate + 1,2-diacylglycerol-LD-PI pool  (nucleus)
   Genes: PLCB1 Closed in the default model.

Genes: PLCB4, PLCH1, PLCD4, PLCL1, PLCG1, PLCB2, PLCE1, PLCZ1, PLCH2, PLCB3, PLCL2, PLCD3, PLCB1, PLCD1, PLCG2, PLCXD2, ISYNA1, MIOX, BPNT2, IMPA1, IMPA2, PIK3C3, MTMR12, MTM1, PIKFYVE, MTMR7, PHPT1, MTMR1, MTMR2, MTMR8, TNS2, NT5DC3, FIG4, PLPPR5, NT5C, SGPP1, CTDSPL2, PTPRQ, MTMR6, DUSP11, PTPDC1, PLPP7, SGPP2, MTMR14, INPPL1, PMPCA, INPP5F, ASB12, NT5M, PLPP6, SACM1L, MDP1, PI4K2B, PI4KB, PI4K2A, PI4KA, PIK3C2A, PIK3C2B, PIK3C2G, PIK3R5, INPP4A, INPP4B, TPTE2, PTEN, PIP5K1B, PIP5K1A, PIP5KL1, PIP5K1C, SYNJ2, OCRL, INPP5E, SYNJ1, INPP5B, PIP4P2, PIP4P1, PIP4K2A, PIP4K2C, PIP4K2B, PIK3CA, PIK3R1, PIK3CB, PIK3R2, PIK3CG, PIK3R3, HCST, PIK3CD, PIK3R6, INPP5A, INPP5K, INPP5J, INPP1, ITPKC, ITPKA, ITPKB, MINPP1, INPP5D, ITPK1, IPMK, IPPK, IP6K2, PPIP5K2, IP6K3, PPIP5K1, IP6K1, NUDT10, NUDT4, NUDT11, NUDT3